bsubtilis (hollowjellyfish0405/GEM-Analysis-gapseq-AlphaGEM-Zebrafish): ppGpp biosynthesis
Organism: an organism or community that the file does not name
16 reactions and 3 genes.

1. ATP:2'-deoxy-5-hydroxymethylcytidine-5'-diphosphate phosphotransferase (rxn00107_c0), EC 2.7.4.6
   ATP + 2'-Deoxy-5-hydroxymethylcytidine-5'-diphosphate <=> ADP + 2'-Deoxy-5-hydroxymethylcytidine-5'-triphosphate  (cytosol)
   Genes: sp_P31103_P31103

2. ATP:UDP phosphotransferase (rxn00117_c0), EC 2.7.4.6
   ATP + UDP <=> ADP + UTP  (cytosol)
   Genes: sp_P31103_P31103

3. ATP:GDP phosphotransferase (rxn00237_c0), EC 2.7.4.6
   ATP + GDP <=> ADP + GTP  (cytosol)
   Genes: sp_P31103_P31103

4. ATP:nucleoside-diphosphate phosphotransferase (rxn00238_c0), EC 2.7.4.6
   ATP + NDP <=> ADP + NTP  (cytosol)
   Genes: sp_P31103_P31103

5. ATP:GTP 3'-diphosphotransferase (rxn00303_c0), EC 2.7.6.5
   ATP + GTP => 2 H+ + AMP + Guanosine 5'-triphosphate,3'-diphosphate  (cytosol)
   Genes: sp_O31611_O31611 or sp_O54408_O54408

6. Guanosine 3'-diphosphate 5'-triphosphate 5'-phosphohydrolase (rxn02449_c0), EC 3.6.1.40
   H2O + Guanosine 5'-triphosphate,3'-diphosphate => Phosphate + H+ + Guanosine 3',5'-bis(diphosphate)  (cytosol)

7. guanosine-3',5'-bis(diphosphate) 3'-diphosphohydrolase (rxn00242_c0), EC 3.1.7.2
   H2O + Guanosine 3',5'-bis(diphosphate) => PPi + GDP  (cytosol)
   Genes: sp_O54408_O54408

8. ATP:CDP phosphotransferase (rxn00409_c0), EC 2.7.4.6
   ATP + CDP <=> ADP + CTP  (cytosol)
   Genes: sp_P31103_P31103

9. ATP:IDP phosphotransferase (rxn00515_c0), EC 2.7.4.6
   ATP + IDP <=> ADP + ITP  (cytosol)
   Genes: sp_P31103_P31103

10. ATP:dADP phosphotransferase (rxn00839_c0), EC 2.7.4.6
   ATP + dADP <=> ADP + dATP  (cytosol)
   Genes: sp_P31103_P31103

11. ATP:dGDP phosphotransferase (rxn01353_c0), EC 2.7.4.6
   ATP + dGDP <=> ADP + dGTP  (cytosol)
   Genes: sp_P31103_P31103

12. ATP:dTDP phosphotransferase (rxn01512_c0), EC 2.7.4.6
   ATP + dTDP <=> ADP + TTP  (cytosol)
   Genes: sp_P31103_P31103

13. ATP:dCDP phosphotransferase (rxn01673_c0), EC 2.7.4.6
   ATP + dCDP <=> ADP + dCTP  (cytosol)
   Genes: sp_P31103_P31103

14. ATP:dUDP phosphotransferase (rxn01678_c0), EC 2.7.4.6
   ATP + dUDP <=> ADP + dUTP  (cytosol)
   Genes: sp_P31103_P31103

15. ATP:dIDP phosphotransferase (rxn02517_c0), EC 2.7.4.6
   ATP + dIDP <=> ADP + dITP  (cytosol)
   Genes: sp_P31103_P31103

16. GDP diphosphokinase (rxn08598_c0), EC 2.7.6.5
   ATP + GDP => 2 H+ + AMP + Guanosine 3',5'-bis(diphosphate)  (cytosol)
   Genes: sp_O31611_O31611 or sp_O54408_O54408

Genes: sp_P31103_P31103, sp_O54408_O54408, sp_O31611_O31611